AGORA2 Escherichia coli KTE64: Vitamin A metabolism
Organism: Escherichia coli KTE64
6 reactions and 13 genes.

1. Retinol Dehydrogenase (All-Trans), EC 1.1.1.1, 1.1.1.105
   NAD+ + All-trans-Retinol ⇌ H+ + NADH + All-trans-Retinal  (cytosol)
   Genes: A1U1_RS18500 or WP_001058802.1 or WP_001148851.1 or A1U1_RS02390 or A1U1_RS23255 or A1U1_RS06125 or WP_000645212.1 or A1U1_RS17420

2. Retinal Dehydrogenase, EC 1.2.1.36
   H2O + NAD+ + All-trans-Retinal → 2 H+ + NADH + all-trans-retinoate  (cytosol)
   Genes: A1U1_RS17850

3. Retinol Isomerase (11-Cis), EC 5.2.1.7
   All-trans-Retinol ⇌ 11-cis-retinol  (cytosol)
   Genes: WP_001216325.1

4. Long-Chain-Alcohol O-Fatty-Acyltransferase, EC 2.3.1.75, 2.3.1.76, 2.3.1.135
   Palmitoyl-CoA (n-C16:0CoA) + 11-cis-retinol ⇌ 11-Cis-Retinyl-Palmitate + CoA  (cytosol)
   Genes: WP_000086718.1 or WP_016240172.1 or A1U1_RS12655

5. Acyl-CoA:retinol O-acyltransferase
   Acyl coenzyme A + All-trans-Retinol ⇌ Retinyl Ester + CoA + H+  (cytosol)
   Genes: WP_016240172.1 or WP_000086718.1 or A1U1_RS12655

6. retinal:NAD+ oxidoreductase
   9-cis-Retinal + H2O + NAD+ ⇌ 9-cis-retinoate + 2 H+ + NADH  (cytosol)
   Genes: A1U1_RS17850